Citrate cycle (TCA cycle) in Saccharomyces cerevisiae S288C
Subsystem of The Consensus Genome-Scale Metabolic Model of Yeast (hongzhonglu/digital_cell_course), a genome-scale metabolic model of Saccharomyces cerevisiae S288C. It holds 32 reactions and 34 genes.

1. citrate to cis-aconitate(3-), cytoplasmic, EC 4.2.1.3
   citrate <-> cis-aconitate + H2O  (cytoplasm)
   Genes: ACO1
   Evidence: PMID 15975908
   KEGG R01325; MetaNetX MNXR95386

2. cis-aconitate(3-) to isocitrate, EC 4.2.1.3
   cis-aconitate + H2O <-> isocitrate  (cytoplasm)
   Genes: ACO1
   Evidence: PMID 15975908
   MetaNetX MNXR95387

3. isocitrate dehydrogenase (NADP), EC 1.1.1.42
   isocitrate + NADP(+) <-> 2-oxoglutarate + carbon dioxide + NADPH  (cytoplasm)
   Genes: IDP2
   Evidence: PMID 9175438
   MetaNetX MNXR100781

4. fumarase, cytoplasmic, EC 4.2.1.2
   fumarate + H2O <-> (S)-malate  (cytoplasm)
   Genes: FUM1
   Evidence: PMID 11585823, 20231875
   KEGG R01082; MetaNetX MNXR99705

5. malate dehydrogenase, cytoplasmic, EC 1.1.1.37
   (S)-malate + NAD <-> H+ + NADH + oxaloacetate  (cytoplasm)
   Genes: MDH2
   Evidence: PMID 11914276
   KEGG R00342; MetaNetX MNXR101439

6. phosphoenolpyruvate carboxykinase, EC 4.1.1.49
   ATP + oxaloacetate -> ADP + carbon dioxide + phosphoenolpyruvate  (cytoplasm)
   Genes: PCK1
   KEGG R00341; MetaNetX MNXR103099

7. glycine cleavage system, EC 1.4.4.2, 1.8.1.4, 2.1.2.10
   L-glycine + NAD + THF -> 5,10-methylenetetrahydrofolate + ammonium + carbon dioxide + NADH  (mitochondrion)
   Genes: GCV3 and GCV1 and LPD1 and GCV2

8. isocitrate dehydrogenase (NADP+), peroxisomal, EC 1.1.1.42
   isocitrate + NADP(+) -> 2-oxoglutarate + carbon dioxide + NADPH  (peroxisome)
   Genes: IDP3
   Evidence: PMID 9175438
   KEGG R00267; MetaNetX MNXR100781

9. itaconate-CoA ligase (ADP-forming), EC 6.2.1.5
   ATP + coenzyme A + itaconate <-> ADP + itaconyl-CoA + phosphate  (mitochondrion)
   Genes: LSC2 and LSC1
   Evidence: PMID 9874242
   KEGG R02404; MetaNetX MNXR100884

10. malate dehydrogenase, peroxisomal, EC 1.1.1.37
   (S)-malate + NAD <-> H+ + NADH + oxaloacetate  (peroxisome)
   Genes: MDH3
   Evidence: PMID 9175438
   KEGG R00342; MetaNetX MNXR101439

11. citrate synthase, peroxisomal, EC 2.3.3.16
   acetyl-CoA + H2O + oxaloacetate -> citrate + coenzyme A + H+  (peroxisome)
   Genes: CIT2
   Evidence: PMID 10587442
   MetaNetX MNXR96920

12. pyruvate carboxylase, EC 6.4.1.1
   ATP + bicarbonate + pyruvate -> ADP + H+ + oxaloacetate + phosphate  (cytoplasm)
   Genes: PYC2 or PYC1
   KEGG R00344; MetaNetX MNXR102391

13. pyruvate dehydrogenase, EC 1.2.4.1, 1.8.1.4, 2.3.1.12
   coenzyme A + NAD + pyruvate -> acetyl-CoA + carbon dioxide + NADH  (mitochondrion)
   Genes: PDB1 and PDA1 and LPD1 and PDX1 and LAT1
   Evidence: PMID 8433986
   KEGG R00209; MetaNetX MNXR102425

14. citrate synthase, EC 2.3.3.1
   acetyl-CoA + H2O + oxaloacetate -> citrate + coenzyme A + H+  (mitochondrion)
   Genes: CIT1 or CIT3
   Evidence: PMID 9140965
   MetaNetX MNXR96920

15. citrate to cis-aconitate(3-), EC 4.2.1.3
   citrate <-> cis-aconitate + H2O  (mitochondrion)
   Genes: ACO1
   Evidence: PMID 21623372
   KEGG R01325; MetaNetX MNXR95386

16. cis-aconitate(3-) to isocitrate, EC 4.2.1.3
   cis-aconitate + H2O <-> isocitrate  (mitochondrion)
   Genes: ACO1
   Evidence: PMID 21623372
   KEGG R01900; MetaNetX MNXR95387

17. isocitrate dehydrogenase (NAD+), EC 1.1.1.41
   isocitrate + NAD -> 2-oxoglutarate + carbon dioxide + NADH  (mitochondrion)
   Genes: IDH1 and IDH2
   Evidence: PMID 1644826
   KEGG R00709; MetaNetX MNXR100782

18. oxoglutarate dehydrogenase (lipoamide), EC 1.2.4.2, 1.8.1.4, 2.3.1.61
   2-oxoglutarate + H+ + lipoamide -> carbon dioxide + S(8)-succinyldihydrolipoamide  (mitochondrion)
   Genes: KGD2 and LPD1 and KGD1
   Evidence: PMID 10224250
   MetaNetX MNXR95657

19. oxoglutarate dehydrogenase (dihydrolipoamide S-succinyltransferase), EC 1.2.4.2, 1.8.1.4, 2.3.1.61
   coenzyme A + S(8)-succinyldihydrolipoamide -> dihydrolipoamide + succinyl-CoA  (mitochondrion)
   Genes: KGD2 and LPD1 and KGD1
   Evidence: PMID 2178788
   MetaNetX MNXR95656

20. glycine-cleavage complex (lipoamide), EC 1.2.4.2, 1.4.4.2, 1.8.1.4, 2.1.2.10, 2.3.1.61
   dihydrolipoamide + NAD -> H+ + lipoamide + NADH  (mitochondrion)
   Genes: (GCV3 and GCV1 and LPD1 and GCV2) or (KGD2 and LPD1 and KGD1)
   KEGG R01698; MetaNetX MNXR100066

21. glycine-cleavage complex (lipoamide), EC 1.4.4.2, 1.8.1.4, 2.1.2.10
   H+ + L-glycine + lipoamide -> carbon dioxide + S(8)-aminomethyldihydrolipoamide  (mitochondrion)
   Genes: GCV3 and GCV1 and LPD1 and GCV2
   MetaNetX MNXR100065

22. glycine-cleavage system (lipoamide), EC 1.4.4.2, 1.8.1.4, 2.1.2.10
   S(8)-aminomethyldihydrolipoamide + THF -> 5,10-methylenetetrahydrofolate + ammonium + dihydrolipoamide  (mitochondrion)
   Genes: GCV3 and GCV1 and LPD1 and GCV2

23. succinate-CoA ligase (ADP-forming), EC 6.2.1.5
   ADP + phosphate + succinyl-CoA -> ATP + coenzyme A + succinate  (mitochondrion)
   Genes: LSC2 and LSC1
   Evidence: PMID 9874242
   KEGG R00405; MetaNetX MNXR104635

24. succinate dehydrogenase (ubiquinone-6), EC 1.3.5.1
   succinate + ubiquinone-6 <-> fumarate + ubiquinol-6  (mitochondrion)
   Genes: (SDH4 and SDH9 and SDH3 and SDH2) or (SDH4 and SDH3 and SDH1 and SDH2) or (SHH4 and SDH9 and SDH3 and SDH2)
   Evidence: PMID 9929002
   MetaNetX MNXR104627

25. fumarase, EC 4.2.1.2
   fumarate + H2O <-> (S)-malate  (mitochondrion)
   Genes: FUM1
   Evidence: PMID 9627400
   KEGG R01082; MetaNetX MNXR99705

26. malate dehydrogenase, EC 1.1.1.37
   (S)-malate + NAD <-> H+ + NADH + oxaloacetate  (mitochondrion)
   Genes: MDH1
   Evidence: PMID 9175438
   KEGG R00342; MetaNetX MNXR101439

27. 2-methylcitrate synthase, EC 2.3.3.1
   H2O + oxaloacetate + propionyl-CoA -> 2-methylcitrate + coenzyme A + H+  (mitochondrion)
   Genes: CIT3
   Evidence: PMID 16332871
   KEGG R00931; MetaNetX MNXR101417

28. isocitrate dehydrogenase, EC 1.1.1.42
   isocitrate + NADP(+) -> 2-oxoglutarate + carbon dioxide + NADPH  (mitochondrion)
   Genes: IDP1
   Evidence: PMID 1989987, 8099357
   KEGG R00267; MetaNetX MNXR100781

29. tetrahydrofolate aminomethyltransferase, EC 1.4.4.2, 1.8.1.4, 2.1.2.10
   5,10-methenyl-THF + H2O -> 5-formyltetrahydrofolic acid + H+  (mitochondrion)
   Genes: GCV3 and GCV1 and LPD1 and GCV2
   MetaNetX MNXR99614

30. glycine-cleavage complex (lipoylprotein), EC 1.4.4.2, 1.8.1.4, 2.1.2.10
   H+ + L-glycine + lipoylprotein -> carbon dioxide + S(8)-aminomethyldihydrolipoylprotein  (mitochondrion)
   Genes: GCV3 and GCV1 and LPD1 and GCV2
   KEGG R03425; MetaNetX MNXR100067

31. glycine-cleavage complex (lipoylprotein), EC 1.4.4.2, 1.8.1.4, 2.1.2.10
   S(8)-aminomethyldihydrolipoylprotein + THF -> 5,10-methylenetetrahydrofolate + ammonium + dihydrolipoylprotein  (mitochondrion)
   Genes: GCV3 and GCV1 and LPD1 and GCV2

32. glycine-cleavage complex (lipoylprotein), EC 1.4.4.2, 1.8.1.4, 2.1.2.10
   dihydrolipoylprotein + NAD -> H+ + lipoylprotein + NADH  (mitochondrion)
   Genes: GCV3 and GCV1 and LPD1 and GCV2
   KEGG R03815; MetaNetX MNXR100069

Genes: CIT3, ACO1, CIT1, CIT2, FUM1, GCV3, GCV1, LPD1, GCV2, KGD2, KGD1, IDH1, IDH2, IDP2, IDP3, LSC2, LSC1, MDH1, MDH2, MDH3, PCK1, PYC2, PYC1, PDB1, PDA1, PDX1, LAT1, SDH4, SDH9, SDH3, SDH2, SDH1, SHH4, IDP1